One subsystem of Capsella_rubella_SEED_model (dengxiao01/model_contorl), a genome-scale metabolic model of Capsella rubella: 14 reactions and 3 genes.
The model file names no subsystems; reactions are grouped by the subsystem or pathway that their identifiers have in BiGG, VMH, KEGG or MetaCyc, so a group may be only a fragment of its pathway.

1. Pyridoxine:NADP+ 4-oxidoreductase, EC 1.1.1.65
   NADP + Pyridoxol <-> NADPH + H+ + Pyridoxal  (cytosol_0)
   Genes: Carubv10028533m

2. pyridoxal-5'-phosphate phosphohydrolase, EC 3.1.3.74
   H2O + Pyridoxal phosphate <-> Phosphate + Pyridoxal  (cytosol_0)
   Genes: unknown gene

3. ATP:pyridoxal 5'-phosphotransferase, EC 2.7.1.35
   ATP + Pyridoxal -> ADP + Pyridoxal phosphate + H+  (cytosol_0)
   Genes: Carubv10005125m

4. Pyridoxamine:pyruvate aminotransferase, EC 2.6.1.30
   Pyruvate + PM <-> L-Alanine + Pyridoxal  (cytosol_0)
   Genes: unknown gene

5. Pyridoxine:NADP+ 4-oxidoreductase, EC 1.1.1.65
   NADP + Pyridoxol <-> NADPH + H+ + Pyridoxal  (stroma_0)
   Genes: Carubv10028533m

6. ATP:pyridoxal 5'-phosphotransferase, EC 2.7.1.35
   ATP + Pyridoxal -> ADP + Pyridoxal phosphate + H+  (stroma_0)
   Genes: Carubv10005125m

7. ATP pyridoxine 5 phosphotransferase, EC 2.7.1.-, 2.7.1.35
   ATP + Pyridoxol -> ADP + H+ + Pyridoxine phosphate  (cytosol_0)
   Genes: Carubv10005125m

8. Pyridoxine 5-phosphate:oxygen oxidoreductase (deaminating), EC 1.4.3.5
   O2 + Pyridoxine phosphate -> Pyridoxal phosphate + H2O2  (cytosol_0)
   Genes: Carubv10026308m

9. ATP pyridoxine 5 phosphotransferase d0, EC 2.7.1.-, 2.7.1.35
   ATP + Pyridoxol -> ADP + H+ + Pyridoxine phosphate  (stroma_0)
   Genes: Carubv10005125m

10. Pyridoxine 5-phosphate:oxygen oxidoreductase (deaminating), EC 1.4.3.5
   O2 + Pyridoxine phosphate -> Pyridoxal phosphate + H2O2  (stroma_0)
   Genes: Carubv10026308m

11. ATP:pyridoxal 5'-phosphotransferase, EC 2.7.1.35
   ATP + PM -> ADP + H+ + Pyridoxamine phosphate  (cytosol_0)
   Genes: Carubv10005125m

12. Pyridoxamine-5'-phosphate:oxygen oxidoreductase (deaminating), EC 1.4.3.5
   H2O + O2 + Pyridoxamine phosphate -> NH3 + Pyridoxal phosphate + H2O2  (cytosol_0)
   Genes: Carubv10026308m

13. ATP:pyridoxal 5'-phosphotransferase, EC 2.7.1.35
   ATP + PM -> ADP + H+ + Pyridoxamine phosphate  (stroma_0)
   Genes: Carubv10005125m

14. Pyridoxamine-5'-phosphate:oxygen oxidoreductase (deaminating), EC 1.4.3.5
   H2O + O2 + Pyridoxamine phosphate -> NH3 + Pyridoxal phosphate + H2O2  (stroma_0)
   Genes: Carubv10026308m

Subsystem: Vitamin B6 metabolism